One subsystem of Lactobacillus casei 32G (Tjmoutinho/Lactobacillus), a genome-scale metabolic model of Lacticaseibacillus casei 32G: 7 reactions and 5 genes.
The model file names no subsystems; reactions are grouped by the subsystem or pathway that their identifiers have in BiGG, VMH, KEGG or MetaCyc, so a group may be only a fragment of its pathway.

- 2-Oxoglutarate + N-acetyl-LL-2,6-diaminopimelate <-> L-Glutamate + L-2-Acetamido-6-oxopimelate in the cytosol. Acetyl-L,L-diaminopimelate aminotransferase (EC 2.6.1.-), encoded by 1051652_._3_._peg_._2370 or 1051652_._3_._peg_._943.
- H2O + Acetyl-CoA + tetrahydrodipicolinate <-> CoA + L-2-Acetamido-6-oxopimelate in the cytosol. Acetyl-CoA:L-2,3,4,5-tetrahydrodipicolinate N2-acetyltransferase (EC 2.3.1.89), encoded by 1051652_._3_._peg_._118.
- H2O + N-acetyl-LL-2,6-diaminopimelate <-> Acetate + LL-2,6-Diaminopimelate in the cytosol. N6-Acetyl-LL-2,6-diaminoheptanedioate amidohydrolase (EC 3.5.1.47), encoded by 1051652_._3_._peg_._117.
- L-2-Amino-6-oxopimelate -> H2O + H+ + tetrahydrodipicolinate in the cytosol. rxn03012 (EC 3.5.99.-), no gene assigned.
- H+ + meso-2,6-Diaminopimelate <-> CO2 + L-Lysine in the cytosol. meso-2,6-diaminoheptanedioate carboxy-lyase (L-lysine-forming) (EC 4.1.1.20), encoded by 1051652_._3_._peg_._119.
- ATP + meso-2,6-Diaminopimelate + UDP-N-acetylmuramoyl-L-alanyl-D-glutamate -> ADP + Phosphate + H+ + UDP-N-acetylmuramoyl-L-alanyl-D-gamma-glutamyl-meso-2-6-diaminopimelate in the cytosol. UDP-N-acetylmuramoyl-L-alanyl-D-glutamate:(L)-meso-2,6-diaminoheptanedioate gamma-ligase (ADP-forming) (EC 6.3.2.13), no gene assigned.
- ATP + Ala-Ala + UDP-N-acetylmuramoyl-L-alanyl-D-gamma-glutamyl-meso-2-6-diaminopimelate -> ADP + Phosphate + H+ + UDP-N-acetylmuramoyl-L-alanyl-D-glutamyl-6-carboxy-L-lysyl-D-alanyl- D-alanine in the cytosol. UDP-N-acetylmuramoyl-L-alanyl-D-glutamyl-meso-2,6-diaminoheptanedioate:D-alanyl-D-alanine ligase(ADP-forming) (EC 6.3.2.10, 6.3.2.15), no gene assigned.

Genes: 1051652_._3_._peg_._2370, 1051652_._3_._peg_._943, 1051652_._3_._peg_._118, 1051652_._3_._peg_._117, 1051652_._3_._peg_._119

Subsystem: Lysine biosynthesis